A KEGG organism pathway
Organism: Pseudoxanthomonas koreensis (Prokaryotes > Bacteria > other Gammaproteobacteria > Pseudoxanthomonas)
The steps and any description are KEGG's general ones. This genome's genes are matched to them by orthology.
Only part of this genome's gene assignments is listed here.

Reaction sequence 1 (genes listed for only part of it)
1. Pyruvate => (S)-2-Acetolactate. (S)-2-Acetolactate + CO2 <=> 2 Pyruvate (R00226, EC 2.2.1.6). Catalysed by acetolactate synthase I/II/III large subunit: ilvG (ACEJ41_10970).
2. (S)-2-Acetolactate <=> 3-Hydroxy-3-methyl-2-oxobutanoic acid (R05071, EC 1.1.1.86). Catalysed by ketol-acid reductoisomerase: ilvC (ACEJ41_10965).
3. 3-Hydroxy-3-methyl-2-oxobutanoic acid => (R)-2,3-Dihydroxy-3-methylbutanoate. (R)-2,3-Dihydroxy-3-methylbutanoate + NADP+ <=> 3-Hydroxy-3-methyl-2-oxobutanoic acid + NADPH + H+ (R04440, EC 1.1.1.86). Catalysed by ketol-acid reductoisomerase: ilvC.
Alternative to steps 2-3: (S)-2-Acetolactate => (R)-2,3-Dihydroxy-3-methylbutanoate. (R)-2,3-Dihydroxy-3-methylbutanoate + NADP+ <=> (S)-2-Acetolactate + NADPH + H+ (R04439, EC 1.1.1.86). Catalysed by ketol-acid reductoisomerase: ilvC.
4. (R)-2,3-Dihydroxy-3-methylbutanoate => 3-Methyl-2-oxobutanoic acid. (R)-2,3-Dihydroxy-3-methylbutanoate <=> 3-Methyl-2-oxobutanoic acid + H2O (R04441, EC 4.2.1.9). Catalysed by dihydroxy-acid dehydratase: ilvD (ACEJ41_10960).
5. 3-Methyl-2-oxobutanoic acid <=> L-Valine. Reaction R01214.
6. New starting compound: 2-Oxobutanoate => (S)-2-Aceto-2-hydroxybutanoate. Pyruvate + 2-Oxobutanoate <=> (S)-2-Aceto-2-hydroxybutanoate + CO2 (R08648, EC 2.2.1.6). Catalysed by acetolactate synthase I/II/III large subunit: ilvG.
7. (S)-2-Aceto-2-hydroxybutanoate <=> (R)-3-Hydroxy-3-methyl-2-oxopentanoate (R05069, EC 1.1.1.86). Catalysed by ketol-acid reductoisomerase: ilvC.
8. (R)-3-Hydroxy-3-methyl-2-oxopentanoate => (R)-2,3-Dihydroxy-3-methylpentanoate. (R)-2,3-Dihydroxy-3-methylpentanoate + NADP+ <=> (R)-3-Hydroxy-3-methyl-2-oxopentanoate + NADPH + H+ (R05068, EC 1.1.1.86). Catalysed by ketol-acid reductoisomerase: ilvC.
9. (R)-2,3-Dihydroxy-3-methylpentanoate => (S)-3-Methyl-2-oxopentanoic acid. (R)-2,3-Dihydroxy-3-methylpentanoate <=> (S)-3-Methyl-2-oxopentanoic acid + H2O (R05070, EC 4.2.1.9). Catalysed by dihydroxy-acid dehydratase: ilvD.
10. (S)-3-Methyl-2-oxopentanoic acid <=> L-Isoleucine. Reaction R02199.

Reaction sequence 2
1. Oxaloacetate + Acetyl-CoA => Citrate. Citrate + CoA <=> Acetyl-CoA + H2O + Oxaloacetate (R00351, EC 2.3.3.5). Catalysed by 2-methylcitrate synthase: prpC (ACEJ41_03440).
2. Citrate => Isocitrate. Citrate <=> cis-Aconitate + H2O (R01325, EC 4.2.1.3). Catalysed by aconitate hydratase 2 / 2-methylisocitrate dehydratase: acnB (ACEJ41_07395); aconitate hydratase A / 2-methylisocitrate dehydratase: acnA (ACEJ41_07410). Then: Isocitrate <=> cis-Aconitate + H2O (R01900, EC 4.2.1.3). Catalysed by aconitate hydratase 2 / 2-methylisocitrate dehydratase: acnB; aconitate hydratase A / 2-methylisocitrate dehydratase: acnA. Alternatively: Citrate <=> Isocitrate (R01324, EC 4.2.1.3). Catalysed by aconitate hydratase 2 / 2-methylisocitrate dehydratase: acnB; aconitate hydratase A / 2-methylisocitrate dehydratase: acnA.
3. Isocitrate => 2-Oxoglutarate. Isocitrate + NADP+ <=> Oxalosuccinate + NADPH + H+ (R01899, EC 1.1.1.42). Catalysed by isocitrate dehydrogenase: ACEJ41_13010. Then: Oxalosuccinate <=> 2-Oxoglutarate + CO2 (R00268, EC 1.1.1.42). Catalysed by isocitrate dehydrogenase: ACEJ41_13010. Alternatively: Isocitrate + NADP+ <=> 2-Oxoglutarate + CO2 + NADPH + H+ (R00267, EC 1.1.1.42). Catalysed by isocitrate dehydrogenase: ACEJ41_13010.

Reaction sequence 3 (genes listed for only part of it)
1. 3-Methyl-2-oxobutanoic acid + Acetyl-CoA => alpha-Isopropylmalate. Reaction R01213.
2. alpha-Isopropylmalate => (2R,3S)-3-Isopropylmalate. alpha-Isopropylmalate <=> 2-Isopropylmaleate + H2O (R03968, EC 4.2.1.33). Catalysed by 3-isopropylmalate/(R)-2-methylmalate dehydratase large subunit: leuC (ACEJ41_11010); 3-isopropylmalate/(R)-2-methylmalate dehydratase small subunit: leuD (ACEJ41_11005). Then: (2R,3S)-3-Isopropylmalate <=> 2-Isopropylmaleate + H2O (R04001, EC 4.2.1.33). Catalysed by 3-isopropylmalate/(R)-2-methylmalate dehydratase large subunit: leuC; 3-isopropylmalate/(R)-2-methylmalate dehydratase small subunit: leuD.
3. (2R,3S)-3-Isopropylmalate => 4-Methyl-2-oxopentanoate. (2R,3S)-3-Isopropylmalate + NAD+ <=> (2S)-2-Isopropyl-3-oxosuccinate + NADH + H+ (R04426, EC 1.1.1.85). Catalysed by 3-isopropylmalate dehydrogenase: leuB (ACEJ41_10995). Then: 4-Methyl-2-oxopentanoate + CO2 <=> (2S)-2-Isopropyl-3-oxosuccinate (R01652). Non-enzymatic.

Reaction sequence 4 (genes listed for only part of it)
1. Pyruvate => (R)-2-Methylmalate. Reaction R07399.
2. (R)-2-Methylmalate => 2-Methylmaleate. (R)-2-Methylmalate <=> 2-Methylmaleate + H2O (R03896, EC 4.2.1.35). Catalysed by 3-isopropylmalate/(R)-2-methylmalate dehydratase large subunit: leuC; 3-isopropylmalate/(R)-2-methylmalate dehydratase small subunit: leuD.
3. 2-Methylmaleate => D-erythro-3-Methylmalate. 2-Methylmaleate + H2O <=> D-erythro-3-Methylmalate (R03898, EC 4.2.1.35). Catalysed by 3-isopropylmalate/(R)-2-methylmalate dehydratase large subunit: leuC; 3-isopropylmalate/(R)-2-methylmalate dehydratase small subunit: leuD.
4. D-erythro-3-Methylmalate => 2-Oxobutanoate. 2-Oxobutanoate + CO2 + NADH + H+ <=> D-erythro-3-Methylmalate + NAD+ (R00994, EC 1.1.1.85). Catalysed by 3-isopropylmalate dehydrogenase: leuB.

Further reactions
N-Acetyl-L-glutamate 5-phosphate => N-Acetyl-L-glutamate 5-semialdehyde. N-Acetyl-L-glutamate 5-semialdehyde + Orthophosphate + NADP+ <=> N-Acetyl-L-glutamate 5-phosphate + NADPH + H+ (R03443, EC 1.2.1.38). Catalysed by N-acetyl-gamma-glutamyl-phosphate reductase: argC (ACEJ41_05280).
2-Oxoglutarate => Succinyl-CoA. 2-Oxoglutarate + CoA + NAD+ <=> Succinyl-CoA + CO2 + NADH + H+ (R08549, EC 1.2.1.105). Catalysed by dihydrolipoyl dehydrogenase: lpdA (ACEJ41_07455), lpdA (ACEJ41_11120); 2-oxoglutarate dehydrogenase E2 component (dihydrolipoamide succinyltransferase): sucB (ACEJ41_07450).
2-Oxoadipate => Glutaryl-CoA. 2-Oxoadipate + CoA + NAD+ <=> Glutaryl-CoA + CO2 + NADH + H+ (R01933, EC 1.2.1.-). Catalysed by dihydrolipoyl dehydrogenase: lpdA; 2-oxoglutarate dehydrogenase E2 component (dihydrolipoamide succinyltransferase): sucB.
Pyruvate => Acetyl-CoA. Pyruvate + CoA + NAD+ <=> Acetyl-CoA + CO2 + NADH + H+ (R00209, EC 1.2.1.104). Catalysed by pyruvate dehydrogenase E1 component: aceE (ACEJ41_00960); dihydrolipoyl dehydrogenase: lpdA; pyruvate dehydrogenase E2 component (dihydrolipoyllysine-residue acetyltransferase): aceF (ACEJ41_11125).
3-Methyl-2-oxobutanoic acid => 2-Methylpropanoyl-CoA. 3-Methyl-2-oxobutanoic acid + CoA + NAD+ <=> 2-Methylpropanoyl-CoA + CO2 + NADH + H+ (R01210, EC 1.2.1.25). Catalysed by 2-oxoisovalerate dehydrogenase E1 component subunit alpha: pdhA (ACEJ41_01330); dihydrolipoyl dehydrogenase: lpdA.
(S)-3-Methyl-2-oxopentanoic acid => (S)-2-Methylbutanoyl-CoA. (S)-3-Methyl-2-oxopentanoic acid + CoA + NAD+ <=> (S)-2-Methylbutanoyl-CoA + CO2 + NADH + H+ (R03171, EC 1.2.1.25). Catalysed by 2-oxoisovalerate dehydrogenase E1 component subunit alpha: pdhA; dihydrolipoyl dehydrogenase: lpdA.
alpha-Isopropylmalate => (2R,3S)-3-Isopropylmalate. (2R,3S)-3-Isopropylmalate <=> alpha-Isopropylmalate (R10170, EC 4.2.1.33). Catalysed by 3-isopropylmalate/(R)-2-methylmalate dehydratase large subunit: leuC; 3-isopropylmalate/(R)-2-methylmalate dehydratase small subunit: leuD.
(2R,3S)-3-Isopropylmalate => 4-Methyl-2-oxopentanoate. (2R,3S)-3-Isopropylmalate + NAD+ <=> 4-Methyl-2-oxopentanoate + CO2 + NADH + H+ (R10052, EC 1.1.1.85). Catalysed by 3-isopropylmalate dehydrogenase: leuB.
4-Methyl-2-oxopentanoate => 3-Methylbutanoyl-CoA. 4-Methyl-2-oxopentanoate + CoA + NAD+ <=> 3-Methylbutanoyl-CoA + CO2 + NADH + H+ (R01651, EC 1.2.1.25). Catalysed by 2-oxoisovalerate dehydrogenase E1 component subunit alpha: pdhA; dihydrolipoyl dehydrogenase: lpdA.
2-(2'-Methylthio)ethylmalic acid <=> 3-(2'-Methylthio)ethylmalic acid (R08620, EC 4.2.1.170). Catalysed by 3-isopropylmalate/(R)-2-methylmalate dehydratase large subunit: leuC.
2-(3'-Methylthio)propylmalic acid <=> 3-(3'-Methylthio)propylmalic acid (R08624, EC 4.2.1.170). Catalysed by 3-isopropylmalate/(R)-2-methylmalate dehydratase large subunit: leuC.
2-(4'-Methylthio)butylmalic acid <=> 3-(4'-Methylthio)butylmalic acid (R08628, EC 4.2.1.170). Catalysed by 3-isopropylmalate/(R)-2-methylmalate dehydratase large subunit: leuC.
2-(5'-Methylthio)pentylmalic acid <=> 3-(5'-Methylthio)pentylmalic acid (R08634, EC 4.2.1.170). Catalysed by 3-isopropylmalate/(R)-2-methylmalate dehydratase large subunit: leuC.
2-(6'-Methylthio)hexylmalic acid <=> 3-(6'-Methylthio)hexylmalic acid (R08641, EC 4.2.1.170). Catalysed by 3-isopropylmalate/(R)-2-methylmalate dehydratase large subunit: leuC.
2-(7'-Methylthio)heptylmalic acid <=> 3-(7'-Methylthio)heptylmalic acid (R08645, EC 4.2.1.170). Catalysed by 3-isopropylmalate/(R)-2-methylmalate dehydratase large subunit: leuC.

This pathway is 2-Oxocarboxylic acid metabolism - Pseudoxanthomonas koreensis.
KEGG pathway pkq01210
Class: Pathway map

Modules complete in this genome
Valine/isoleucine biosynthesis, pyruvate => valine / 2-oxobutanoate => isoleucine (M00019)
Ornithine biosynthesis, glutamate => ornithine (M00028)
Citrate cycle, first carbon oxidation, oxaloacetate => 2-oxoglutarate (M00010)
Citrate cycle, second carbon oxidation, 2-oxoglutarate => oxaloacetate (M00011)
Leucine biosynthesis, 2-oxoisovalerate => 2-oxoisocaproate (M00432)
Pyruvate oxidation, pyruvate => acetyl-CoA (M00307)
